1206745.3 (emmamglass/PATHGENN): Phenylalanine, tyrosine and tryptophan biosynthesis
Organism: Helicobacter cinaedi CCUG 18818 = ATCC BAA-847
18 reactions and 20 genes.
The model file names no subsystems; reactions are grouped by the subsystem or pathway that their identifiers have in BiGG, VMH, KEGG or MetaCyc, so a group may be only a fragment of its pathway.
The model names genes by KEGG entries, such as hcb:HCBAA847_2248. These are probably homologs, not this organism's own genes.

1. Shikimate 5-Dehydrogenase (rxn27110_c), EC 1.1.1.25, 1.1.1.282
   Shikimate + NADP ⇌ 3-Dehydroshikimate + NADPH + H+  (cytosol)
   Genes: hcb:HCBAA847_2248

2. 3-DEHYDROQUINATE-DEHYDRATASE-RXN (rxn30580_c), EC 4.2.1.10
   5-Dehydroquinate ⇌ H2O + 3-Dehydroshikimate  (cytosol)
   Genes: hcb:HCBAA847_0172

3. L-Arogenate hydro-lyase (decarboxylating) (rxn19253_c), EC 4.2.1.51, 4.2.1.91
   Pretyrosine + H+ → L-Phenylalanine + H2O + CO2  (cytosol)
   Genes: hcp:HCN_0475 or ful:C4N20_13790 or anx:ACH33_05130 or lri:NCTC12151_00836

4. Dahpsyn-Rxn.N (rxn38069_c), EC 2.5.1.54, 4.1.2.15
   H2O + Phosphoenolpyruvate + D-Erythrose4-phosphate → Phosphate + DAHP  (cytosol)
   Genes: hcb:HCBAA847_1822

5. 3-Dehydroquinate-Synthase-Rxn.D (rxn32559_c), EC 4.2.3.4
   DAHP → 5-Dehydroquinate + Phosphate  (cytosol)
   Genes: hcp:HCN_1747

6. ATP:shikimate 3-phosphotransferase (rxn38710_c), EC 2.7.1.71
   ATP + Shikimate ⇌ ADP + H+ + 3-phosphoshikimate  (cytosol)
   Genes: hcb:HCBAA847_0256

7. 3-Phosphoshikimate 1-Carboxyvinyltransferase (rxn33166_c), EC 2.5.1.19
   3-phosphoshikimate + Phosphoenolpyruvate → 5-O--1-Carboxyvinyl-3-phosphoshikimate + Phosphate  (cytosol)
   Genes: hcb:HCBAA847_0686

8. Chorismate Synthase (rxn32460_c), EC 4.2.3.5
   5-O--1-Carboxyvinyl-3-phosphoshikimate → Phosphate + Chorismate  (cytosol)
   Genes: hcp:HCN_0163

9. Chorismate Mutase (rxn33299_c), EC 5.4.99.5
   Chorismate → Prephenate  (cytosol)
   Genes: hcp:HCN_0475

10. Prephenate Dehydratase (rxn33346_c), EC 4.2.1.51, 4.2.1.91
   Prephenate + H+ → Phenylpyruvate + H2O + CO2  (cytosol)
   Genes: hcp:HCN_0475 or ful:C4N20_13790 or anx:ACH33_05130 or lri:NCTC12151_00836

11. Prephenate Dehydrogenase (rxn33078_c), EC 1.3.1.12
   NAD + Prephenate → NADH + CO2 + p-hydroxyphenylpyruvate  (cytosol)
   Genes: hcb:HCBAA847_0122

12. ANS (rxn38043_c), EC 4.1.3.27
   L-Glutamine + Chorismate → Pyruvate + L-Glutamate + H+ + Anthranilate  (cytosol)
   Genes: hcb:HCBAA847_0579 or hcb:HCBAA847_0580

13. ANPRT (rxn38274_c), EC 2.4.2.18
   Anthranilate + PRPP → N-5-phosphoribosyl-anthranilate + PPi + H+  (cytosol)
   Genes: daa:AKL17_1428 or hcb:HCBAA847_0580

14. Pra Isomerase (rxn28082_c), EC 5.3.1.24
   N-5-phosphoribosyl-anthranilate ⇌ 1-(2-carboxyphenylamino)-1-deoxyribulose 5-phosphate  (cytosol)
   Genes: hcp:HCN_1114

15. 1-(2-Carboxyphenylamino)-1-deoxy-D-ribulose-5-phosphate (rxn33706_c), EC 4.1.1.48
   1-(2-carboxyphenylamino)-1-deoxyribulose 5-phosphate + H+ → H2O + CO2 + Indoleglycerol phosphate  (cytosol)
   Genes: hcb:HCBAA847_0133 or hcp:HCN_1114

16. (1S,2R)-1-C-(Indol-3-Yl)Glycerol 3-Phosphate D-Glyceraldehyde-3-Phosphate-Lyase (rxn33281_c), EC 4.1.2.8, 4.2.1.20
   Indoleglycerol phosphate ⇌ indol + Glyceraldehyde3-phosphate  (cytosol)
   Genes: hcp:HCN_1046 or hcp:HCN_1045 or hcb:HCBAA847_0929

17. L-Serine hydro-lyase (adding indoleglycerol-phosphate) (rxn30979_c), EC 4.2.1.122, 4.2.1.20
   L-Serine + indol → L-Tryptophan + H2O  (cytosol)
   Genes: hcp:HCN_1046 or hcp:HCN_1045 or hcb:HCBAA847_0929

18. Chorismate Pyruvate-Lyase (Amino-Accepting; Anthranilate-Forming) (rxn32242_c), EC 4.1.3.27
   NH3 + Chorismate → H2O + Pyruvate + H+ + Anthranilate  (cytosol)
   Genes: hcb:HCBAA847_0579 or hcb:HCBAA847_0580